360115.5 (emmamglass/PATHGENN): Selenocompound metabolism
Organism: Coxiella burnetii RSA 331
5 reactions and 15 genes.
The model file names no subsystems; reactions are grouped by the subsystem or pathway that their identifiers have in BiGG, VMH, KEGG or MetaCyc, so a group may be only a fragment of its pathway.
Identifiers like cbu:CBU_1193 are KEGG genes, often of other species, which seem to stand in for this genome's matching genes.

1. Hydrogen selenide:NADP+ oxidoreductase, EC 1.8.1.-, 1.8.1.9
   3 NADPH + Selenite + 4 H+ ⇌ 3 NADP + Selenide + 3 H2O  (cytosol)
   Genes: cbu:CBU_1193 or aai:AARI_17790 or ipo:Ilyop_2474 or chy:CHY_0560 or rop:ROP_71870

2. methaneselenol:NADP+ oxidoreductase, EC 1.8.1.9
   Methylselenic acid + 2 NADPH + 3 H+ ⇌ Methaneselenol + 2 H2O + 2 NADP  (cytosol)
   Genes: cbu:CBU_1193 or aai:AARI_17790 or ipo:Ilyop_2474 or chy:CHY_0560 or rop:ROP_71870

3. ATP:selenate adenylyltransferase, EC 2.7.7.4
   Selenate + ATP ⇌ PPi + Adenylylselenate  (cytosol)
   Genes: nio:NITINOP_1277 or pga:PGA1_c24800 or rpe:RPE_1761 or sno:Snov_3279 or rpd:RPD_1153 or pmob:HG718_01310 or pagc:BEE12_02805 or cbu:CBU_0700

4. Selenocystathionine L-homocysteine-lyase (deaminating), EC 4.4.1.8
   Selenocystathionine + H2O ⇌ NH3 + Pyruvate + Selenohomocysteine  (cytosol)
   Genes: cbs:COXBURSA331_A0058

5. 5-methyltetrahydropteroyltri-L-glutamate:L-selenohomocysteine Se-methyltransferase, EC 2.1.1.13, 2.1.1.14
   5-Methyltetrahydropteroyltri-L-glutamate + Selenohomocysteine ⇌ Tetrahydropteroyltri-L-glutamate + Selenomethionine  (cytosol)
   Genes: cbs:COXBURSA331_A0035